Reactions with no subsystem in Bacteroides sp 2 2 4
Subsystem of AGORA2 Bacteroides sp 2 2 4, a genome-scale metabolic model of Bacteroides sp 2 2 4, version 2.01. It holds 13 reactions and 3 genes.

1. ATP synthase (four protons for one ATP), periplasmatic (ATPS4pp)
   ADP [cytosol] + 4 proton [periplasm] + hydrogenphosphate [cytosol] → ATP [cytosol] + Water [cytosol] + 3 proton [cytosol]

2. cytochrome oxidase bd (ubiquinol-8: 2 protons), periplasmatic (CYTBDpp)
   2 proton [cytosol] + 0.5 O2 [cytosol] + Ubiquinol-8 [cytosol] → Water [cytosol] + 2 proton [periplasm] + Ubiquinone-8 [cytosol]

3. hydrogen:ferredoxin oxidoreductase (HYD4), EC 1.12.7.2
   Reduced ferredoxin → Oxidized ferredoxin + Hydrogen  (cytosol)

4. hydrogenase (ubiquinone-8: 2 protons), periplasmatic (HYD1pp)
   Hydrogen [cytosol] + 2 proton [cytosol] + Ubiquinone-8 [cytosol] → 2 proton [periplasm] + Ubiquinol-8 [cytosol]

5. NADH dehydrogenase (ubiquinone-8 ) (NADH5), EC 1.6.5.3
   proton + Nicotinamide adenine dinucleotide - reduced + Ubiquinone-8 → Nicotinamide adenine dinucleotide + Ubiquinol-8  (cytosol)
   Genes: 469590.5.peg.373 or 469590.5.peg.47

6. NADH dehydrogenase (ubiquinone-8 & 3.5 protons), periplasmatic (NADH6pp)
   4.5 proton [cytosol] + Nicotinamide adenine dinucleotide - reduced [cytosol] + Ubiquinone-8 [cytosol] → 3.5 proton [periplasm] + Nicotinamide adenine dinucleotide [cytosol] + Ubiquinol-8 [cytosol]

7. NADH dehydrogenase (demethylmenaquinone-8 & 0 protons) (NADH9), EC 1.6.5.3
   2-Demethylmenaquinone 8 + proton + Nicotinamide adenine dinucleotide - reduced → 2-Demethylmenaquinol 8 + Nicotinamide adenine dinucleotide  (cytosol)
   Genes: 469590.5.peg.373 or 469590.5.peg.47

8. Ammonia-forming cytochrome c nitrite reductase, periplasmic (Ubiquinol), periplasmatic (NO2rPuqpp)
   2 proton [periplasm] + Nitrite [periplasm] + 3 Ubiquinol-8 [cytosol] → 2 Water [periplasm] + Ammonium [periplasm] + 3 Ubiquinone-8 [cytosol]

9. Cytochrome c nitrite reductase (NTRIR5), EC 1.7.2.2
   6 Ferricytochrome c + 2 Water + Ammonium ⇌ 6 Ferrocytochrome C + 8 proton + Nitrite  (cytosol)
   Genes: 469590.5.peg.473

10. biomass536
   0.0078094 acyl carrier protein + 0.029088 Peptidoglycan polymer (n subunits) + 0.50006 L-alanine + 0.0078094 S-Adenosyl-L-methionine + 0.28827 L-arginine + 0.23468 L-asparagine + 0.23468 L-aspartate + 40.1701 ATP + 0.0078094 calcium(2+) + 0.0078094 Chloride + 0.0078094 Coenzyme A + 0.0078094 Co2+ + 0.029088 core oligosaccharide lipid A + 0.12988 CTP + 0.0078094 Cu2+ + 0.08898 L-cysteine + 0.011747 dATP + 0.011747 dCTP + 0.011747 dGTP + DNA replication + 0.02504 dTDP-L-rhamnose + 0.011747 dTTP + 0.0078094 Flavin adenine dinucleotide oxidized + 0.0078094 Fe2+ + 0.0078094 Fe3+ + 0.25601 L-glutamine + 0.25601 L-glutamate + 0.5958 Glycine + 0.2091 GTP + 34.7965 Water + 0.092623 L-histidine + 0.28255 L-isoleucine + 0.0078094 potassium + 0.02504 KDO(2)-lipid IV(A) with laurate + 0.43866 L-leucine + 0.33355 L-lysine + 0.14934 L-methionine + 0.0078094 magnesium + 0.0078094 Mn2+ + 0.0078094 Nicotinamide adenine dinucleotide + 0.0078094 Nicotinamide adenine dinucleotide phosphate + 0.18056 L-phenylalanine + 0.21543 L-proline + Protein biosynthesis + 0.0078094 Pyridoxal 5-phosphate + 0.0078094 Riboflavin + RNA transcription + 0.2097 L-serine + 0.0078094 sulfate + 0.24665 L-threonine + 0.055157 L-tryptophan + 0.13425 L-tyrosine + 0.029088 Undecaprenyl diphosphate + 0.14027 UTP + 0.4116 L-valine + 0.0078094 Zinc → 0.029088 Peptidoglycan polymer (n-1 subunits) + 40 ADP + 0.0078094 apoprotein + Produced biomass + 40 proton + 39.9922 hydrogenphosphate + 0.6024 Diphosphate  (cytosol)

11. cytochrome oxidase bd (menaquinol-8: 2 protons), periplasmatic (CYTBD2pp)
   2 proton [cytosol] + Menaquinol 8 [cytosol] + 0.5 O2 [cytosol] → Water [cytosol] + 2 proton [periplasm] + Menaquinone 8 [cytosol]

12. NADH dehydrogenase (menaquinone-8 & 0 protons) (NADH10), EC 1.6.5.3
   proton + Menaquinone 8 + Nicotinamide adenine dinucleotide - reduced → Menaquinol 8 + Nicotinamide adenine dinucleotide  (cytosol)
   Genes: 469590.5.peg.373 or 469590.5.peg.47

13. Ammonia-forming cytochrome c nitrite reductase, periplasmic (Menaquinol), periplasmatic (NO2rPmqpp)
   2 proton [periplasm] + 3 Menaquinol 8 [cytosol] + Nitrite [periplasm] → 2 Water [periplasm] + 3 Menaquinone 8 [cytosol] + Ammonium [periplasm]